Pantoea_agglomerans_299R_SEED_model (roschlec/phdproject): Phenylalanine, tyrosine and tryptophan biosynthesis
Organism: Pantoea agglomerans 299R
20 reactions and 24 genes.
The model file names no subsystems; reactions are grouped by the subsystem or pathway that their identifiers have in BiGG, VMH, KEGG or MetaCyc, so a group may be only a fragment of its pathway.

- ATP + Shikimate <-> ADP + H+ + 3-phosphoshikimate in the cytosol_0. ATP:shikimate 3-phosphotransferase (EC 2.7.1.71), encoded by fig|6666666.267997.peg.2746 or fig|6666666.267997.peg.1007.
- Phosphoenolpyruvate + 3-phosphoshikimate <-> Phosphate + 5-O--1-Carboxyvinyl-3-phosphoshikimate in the cytosol_0. Phosphoenolpyruvate 3 phosphoshikimate 5 O 1 carboxyvinyl transferase (EC 2.5.1.19), encoded by fig|6666666.267997.peg.664.
- 5-O--1-Carboxyvinyl-3-phosphoshikimate -> Phosphate + Chorismate in the cytosol_0. 5 O 1 Carboxyvinyl 3 phosphoshikimate phosphate lyase chorismate forming (EC 4.2.3.5), encoded by fig|6666666.267997.peg.3510.
- L-Glutamine + Chorismate -> Pyruvate + L-Glutamate + H+ + Anthranilate in the cytosol_0. Chorismate pyruvate-lyase (amino-accepting) (EC 4.1.3.27), encoded by fig|6666666.267997.peg.3250 and fig|6666666.267997.peg.3251.
- Anthranilate + PRPP -> PPi + H+ + N-5-phosphoribosyl-anthranilate in the cytosol_0. N 5 Phospho D ribosylanthranilate pyrophosphate phosphoribosyl transferase (EC 2.4.2.18), encoded by fig|6666666.267997.peg.3252.
- N-5-phosphoribosyl-anthranilate <-> 1-(2-carboxyphenylamino)-1-deoxyribulose 5-phosphate in the cytosol_0. N-(5-Phospho-beta-D-ribosyl)anthranilate ketol-isomerase (EC 5.3.1.24), encoded by fig|6666666.267997.peg.3253.
- H+ + 1-(2-carboxyphenylamino)-1-deoxyribulose 5-phosphate -> H2O + CO2 + Indoleglycerol phosphate in the cytosol_0. 1 2 Carboxyphenylamino 1 deoxy D ribulose 5 phosphate carboxy lyasecyclizing (EC 4.1.1.48), encoded by fig|6666666.267997.peg.3253.
- Indoleglycerol phosphate <-> Glyceraldehyde3-phosphate + indol in the cytosol_0. 1S 2R 1 C indol 3 ylglycerol 3 phosphate D glyceraldehyde 3 phosphate lyase (EC 4.1.2.8, 4.2.1.20), encoded by (fig|6666666.267997.peg.3254 and fig|6666666.267997.peg.3255) or fig|6666666.267997.peg.2316.
- L-Serine + indol -> H2O + L-Tryptophan in the cytosol_0. L serine hydro lyase adding indole L tryptophan forming (EC 4.2.1.122, 4.2.1.20), encoded by (fig|6666666.267997.peg.3255 and fig|6666666.267997.peg.3254) or fig|6666666.267997.peg.2316.
- Chorismate -> Prephenate in the cytosol_0. Chorismate pyruvatemutase (EC 5.4.99.5), encoded by fig|6666666.267997.peg.1499.
- NAD + Prephenate -> NADH + CO2 + p-hydroxyphenylpyruvate in the cytosol_0. Prephenate:NAD+ oxidoreductase(decarboxylating) (EC 1.3.1.12), encoded by fig|6666666.267997.peg.498.
- NADP + Prephenate -> NADPH + CO2 + p-hydroxyphenylpyruvate in the cytosol_0. Prephenate:NADP+ oxidoreductase(decarboxylating) (EC 1.3.1.13), encoded by fig|6666666.267997.peg.498.
- H+ + Prephenate -> H2O + CO2 + Phenylpyruvate in the cytosol_0. prephenate hydro lyase decarboxylating phenylpyruvate forming (EC 4.2.1.51, 4.2.1.91), encoded by fig|6666666.267997.peg.497 or fig|6666666.267997.peg.226.
- Oxaloacetate + Pretyrosine <-> L-Aspartate + Prephenate in the cytosol_0. L arogenate 2 oxoglutarate aminotransferase (EC 2.6.1.57, 2.6.1.78), encoded by fig|6666666.267997.peg.4203 or fig|6666666.267997.peg.159.
- NH3 + Chorismate -> H2O + Pyruvate + H+ + Anthranilate in the cytosol_0. chorismate pyruvate lyase amino accepting anthranilate forming (EC 4.1.3.27), encoded by fig|6666666.267997.peg.3251 and fig|6666666.267997.peg.3250.
- NADP + Shikimate <-> NADPH + H+ + 3-Dehydroshikimate in the cytosol_0. Shikimate NADP plus 3 oxidoreductase (EC 1.1.1.25, 1.1.1.282), encoded by fig|6666666.267997.peg.2395.
- H2O + Phosphoenolpyruvate + D-Erythrose4-phosphate -> Phosphate + DAHP in the cytosol_0. Phosphoenolpyruvate D erythrose 4 phosphate C 1 carboxyvinyltransferase phosphate hydrolysing 2 carboxy 2 oxoethyl forming (EC 2.5.1.54, 4.1.2.15), encoded by (fig|6666666.267997.peg.2900 or fig|6666666.267997.peg.2185 or fig|6666666.267997.peg.499) and unknown genes.
- DAHP -> Phosphate + 5-Dehydroquinate in the cytosol_0. 2 Dehydro 3 deoxy D arabino heptonate 7 phosphate phosphate lyase cyclyzing (EC 4.2.3.4), encoded by fig|6666666.267997.peg.2745.
- 5-Dehydroquinate -> H2O + 3-Dehydroshikimate in the cytosol_0. 3-Dehydroquinate hydro-lyase (EC 4.2.1.10), encoded by fig|6666666.267997.peg.4011.
- Pyrroloquinoline-quinone + Quinate -> 5-Dehydroquinate + PQQH2 in the cytosol_0. Quinate pyrroloquinoline quinone 3 oxidoreductase (EC 1.1.5.8, 1.1.99.25), encoded by fig|6666666.267997.peg.342.

Genes: fig|6666666.267997.peg.3254, fig|6666666.267997.peg.3255, fig|6666666.267997.peg.2316, fig|6666666.267997.peg.2746, fig|6666666.267997.peg.1007, fig|6666666.267997.peg.498, fig|6666666.267997.peg.2745, fig|6666666.267997.peg.3250, fig|6666666.267997.peg.3251, fig|6666666.267997.peg.1499, fig|6666666.267997.peg.2395, fig|6666666.267997.peg.497, fig|6666666.267997.peg.226, fig|6666666.267997.peg.3510, fig|6666666.267997.peg.4203, fig|6666666.267997.peg.159, fig|6666666.267997.peg.3253, fig|6666666.267997.peg.3252, fig|6666666.267997.peg.664, fig|6666666.267997.peg.4011, fig|6666666.267997.peg.2900, fig|6666666.267997.peg.2185, fig|6666666.267997.peg.499, fig|6666666.267997.peg.342